Path2Models BMID000000141753: Lipoic acid metabolism
Organism: Rickettsia rickettsii str. Hlp#2
4 reactions and 2 genes.
The model assigns no subsystems; reactions are grouped by the KEGG pathway of their KEGG reaction, so a group may be only a fragment of its pathway. Arrows are two-way because the pipeline did not curate directions.

- 2 5'-deoxyadenosine + 2 L-methionine zwitterion + a [lipoyl-carrier protein] N6-lipoyl-L-lysine ⇌ 2 S-adenosyl-L-methionine + Protein N6-(octanoyl)lysine + 2 a sulfur acceptor in the intracellular. protein N6-(octanoyl)lysine:sulfur sulfurtransferase (EC 2.8.1.8), encoded by RPK_06290.
- apoprotein + octanoyl-[acyl-carrier protein] ⇌ Protein N6-(octanoyl)lysine + holo-[acyl-carrier protein] in the intracellular. octanoyl-[acp]:protein N6-octanoyltransferase (EC 2.3.1.181), encoded by RPK_07440.
- holo-[acyl-carrier protein] + a [lipoyl-carrier protein] N6-lipoyl-L-lysine ⇌ Lipoyl-[acp] + apoprotein in the intracellular. lipoyl-[acp]:protein N6-lipoyltransferase (EC 2.3.1.181), encoded by RPK_07440.
- 2 5'-deoxyadenosine + 2 L-methionine zwitterion + Lipoyl-[acp] ⇌ 2 S-adenosyl-L-methionine + 2 a sulfur acceptor + octanoyl-[acyl-carrier protein] in the intracellular. octanoyl-[acp]:sulfur sulfurtransferase (EC 2.8.1.8), encoded by RPK_06290.